Thiamine metabolism in Deinococcus soli (ex Cha et al. 2016)
Subsystem of KBase model GCF_001007995.1, a genome-scale metabolic model of Deinococcus soli (ex Cha et al. 2016). It holds 7 reactions and 5 genes.
The model file names no subsystems; reactions are grouped by the subsystem or pathway that their identifiers have in BiGG, VMH, KEGG or MetaCyc, so a group may be only a fragment of its pathway.

1. ATP:4-amino-5-hydroxymethyl-2-methylpyrimidine 5-phosphotransferase (rxn02484_c0), EC 2.7.1.49
   ATP + Toxopyrimidine <=> ADP + H+ + 4-Amino-5-phosphomethyl-2-methylpyrimidine  (cytosol)
   Genes: SY84_RS10095

2. ATP:4-amino-2-methyl-5-phosphomethylpyrimidine phosphotransferase (rxn03108_c0), EC 2.7.4.7
   ATP + H+ + 4-Amino-5-phosphomethyl-2-methylpyrimidine <=> ADP + 4-Amino-2-methyl-5-diphosphomethylpyrimidine  (cytosol)
   Genes: SY84_RS10095

3. 2-methyl-4-amino-5-hydroxymethylpyrimidine-diphosphate:4-methyl-5-(2-phosphoethyl)-thiazole 2-methyl-4-aminopyridine-5-methenyltransferase (rxn02305_c0), EC 2.5.1.3
   4-Methyl-5--2-phosphoethyl-thiazole + 4-Amino-2-methyl-5-diphosphomethylpyrimidine <=> PPi + Thiamine phosphate  (cytosol)
   Genes: SY84_RS10075

4. ATP:thiamin-phosphate phosphotransferase (rxn00438_c0), EC 2.7.4.16
   ATP + H+ + Thiamine phosphate => ADP + TPP  (cytosol)

5. ATP:thiamine diphosphotransferase (rxn00440_c0), EC 2.7.6.2
   ATP + Thiamin <=> AMP + TPP + H+  (cytosol)
   Genes: SY84_RS13850

6. glycine oxidase (rxn07295_c0), EC 1.4.3.19
   Glycine => 3 H+ + Iminoglycine  (cytosol)
   Genes: SY84_RS10090

7. 1-Deoxy-D-xylulose-5-phosphate pyruvate-lyase (carboxylating) (rxn03909_c0), EC 2.2.1.7
   Pyruvate + H+ + Glyceraldehyde3-phosphate => CO2 + 1-deoxy-D-xylulose5-phosphate  (cytosol)
   Genes: SY84_RS03875